One subsystem of lane122s000533_bin.10.p (franciscozorrilla/soil_auxo), a genome-scale metabolic model of an organism or community that the file does not name: 4 reactions and 5 genes.
The model file names no subsystems; reactions are grouped by the subsystem or pathway that their identifiers have in BiGG, VMH, KEGG or MetaCyc, so a group may be only a fragment of its pathway.

- FMN C17H19N4O9P + H+ + NADPH -> Flavin mononucleotide reduced C17H21N4O9P + NADP+ in the cytosol. FMN reductase  NADPH dependent, no gene assigned. MetaNetX MNXR99608.
- 2 H+ [cytosol] + Menaquinol 7 [cytosol] + 0.5 O2 [cytosol] -> H2O [cytosol] + 2 H+ [extracellular space] + Menaquinone 7 [cytosol]. Menaquinol oxidase  71 protons, encoded by NODE_1_length_1213536_cov_153_180221_572 and NODE_1_length_1213536_cov_153_180221_573. MetaNetX MNXR97037.
- H+ + Menaquinone 7 + NADH -> Menaquinol 7 + NAD+ in the cytosol. NADH dehydrogenase  Menaquinone 7  no proton, encoded by NODE_1_length_1213536_cov_153_180221_1083. Rhea 35559, 35560; MetaNetX MNXR101871.
- 2 H+ [cytosol] + Menaquinol 7 [cytosol] + Nitrate [cytosol] -> H2O [cytosol] + 2 H+ [extracellular space] + Menaquinone 7 [cytosol] + Nitrite [cytosol]. Nitrate reductase, encoded by NODE_1_length_1213536_cov_153_180221_424 and NODE_1_length_1213536_cov_153_180221_425. MetaNetX MNXR102059.

Subsystem: Membrane bioenergetics